Zeatin biosynthesis - Oryza sativa japonica (Japanese rice) (RAPDB)
KEGG pathway dosa00908
Organism: Oryza sativa japonica (Japanese rice) (RAPDB) (Eukaryotes > Plants > Monocots > Grass family)
Genes are placed on KEGG's reference pathway by orthology. The organism may not use every step.
Class: Metabolism > Metabolism of terpenoids and polyketides

Zeatin is a member of the cytokinin family, a class of phytohormones involved in various processes of growth and development in plants. Most abundant cytokinins are adenine-type, where the N6 position of adenine is substituted with an isoprenoid, such as in zeatin, or an aromatic side chain, such as in kinetin. Zeatin can be synthesized in two different pathways: the tRNA pathway and the AMP pathway. In the tRNA pathway zeatin is a recycled product of isopentenylated tRNAs. In the AMP pathway zeatin is synthesized from an isopentenyl donor, dimethylallyl diphosphate (DMAPP), and AMP, ADP, or ATP by isopentenyltransferases. After synthesis cytokinins can be glucosylated.

## Reactions
Dimethylallyl diphosphate + tRNA => tRNA containing 6-isopentenyladenosine. Dimethylallyl diphosphate + tRNA adenine <=> Diphosphate + tRNA containing 6-isopentenyladenosine (R01122, EC 2.5.1.75). Catalysed by tRNA dimethylallyltransferase: Os01g0968700, Os06g0729800.
UDP-glucose + cis-Zeatin => O-beta-D-Glucopyranosyl-cis-zeatin + UDP. UDP-glucose + cis-Zeatin <=> UDP + O-beta-D-Glucopyranosyl-cis-zeatin (R07260, EC 2.4.1.215). Catalysed by cis-zeatin O-glucosyltransferase: Os04g0556400, Os04g0556500, Os04g0556600, Os04g0565200, Os04g0565400, Os07g0660500.
Dimethylallyl diphosphate + AMP => N6-(delta2-Isopentenyl)-adenosine 5'-monophosphate. Dimethylallyl diphosphate + AMP <=> Diphosphate + N6-(delta2-Isopentenyl)-adenosine 5'-monophosphate (R04038, EC 2.5.1.27). Catalysed by adenylate dimethylallyltransferase (cytokinin synthase): Os03g0356900, Os03g0810100, Os05g0551700.
N6-(delta2-Isopentenyl)-adenosine 5'-monophosphate => trans-Zeatin riboside monophosphate. N6-(delta2-Isopentenyl)-adenosine 5'-monophosphate + [Reduced NADPH---hemoprotein reductase] + Oxygen <=> trans-Zeatin riboside monophosphate + [Oxidized NADPH---hemoprotein reductase] + H2O (R08055). Catalysed by cytokinin trans-hydroxylase: Os09g0403300.
Dihydrozeatin + UDP-glucose => UDP + Dihydrozeatin-O-glucoside. Dihydrozeatin + UDP-glucose <=> Dihydrozeatin-O-glucoside + UDP (R08076, EC 2.4.1.-). Catalysed by UDP-glucosyltransferase 73C: Os01g0175700, Os03g0358800, Os10g0178500.
N6-(Delta2-Isopentenyl)-adenine => 3-Methyl-2-butenal + Adenine. N6-(Delta2-Isopentenyl)-adenine + H2O + Acceptor <=> Adenine + 3-Methyl-2-butenal + Reduced acceptor (R05708, EC 1.5.99.12). Catalysed by cytokinin dehydrogenase: Os01g0775400, Os01g0940000, Os05g0374200, Os10g0483500.
Dimethylallyl diphosphate + ATP => Isopentenyladenosine-5'-triphosphate. Dimethylallyl diphosphate + ATP <=> Isopentenyladenosine-5'-triphosphate + Diphosphate (R08051, EC 2.5.1.112). Catalysed by adenylate dimethylallyltransferase (cytokinin synthase): Os03g0356900, Os03g0810100, Os05g0551700.
Isopentenyladenosine-5'-triphosphate => trans-Zeatin riboside triphosphate. Isopentenyladenosine-5'-triphosphate + [Reduced NADPH---hemoprotein reductase] + Oxygen <=> trans-Zeatin riboside triphosphate + [Oxidized NADPH---hemoprotein reductase] + H2O (R08053). Catalysed by cytokinin trans-hydroxylase: Os09g0403300.
Isopentenyladenosine-5'-diphosphate => trans-Zeatin riboside diphosphate. Isopentenyladenosine-5'-diphosphate + [Reduced NADPH---hemoprotein reductase] + Oxygen <=> trans-Zeatin riboside diphosphate + [Oxidized NADPH---hemoprotein reductase] + H2O (R08054). Catalysed by cytokinin trans-hydroxylase: Os09g0403300.
Dimethylallyl diphosphate + ADP => Isopentenyladenosine-5'-diphosphate. Dimethylallyl diphosphate + ADP <=> Isopentenyladenosine-5'-diphosphate + Diphosphate (R08052, EC 2.5.1.112). Catalysed by adenylate dimethylallyltransferase (cytokinin synthase): Os03g0356900, Os03g0810100, Os05g0551700.
